Cardiolipin Biosynthesis CL(12:0/12:0/14:0/24:0) (SMP0005092, PW005890)

Organism: Saccharomyces cerevisiae
Category: Metabolic

Summary
The biosynthesis of cardiolipin (CL) begins in the endoplasmic reticulum. Glycerone phosphate interacts with an NADPH resulting in the release of NADP and glycerol 3-phosphate. Glycerol 3-phosphate reacts with glycerol-3-phosphate O-acyltransferase resulting in the release of 1-acyl-sn-glycerol 3-phosphate (lysophosphatidic acid or LysoPA). The resulting compound reacts with an acyl-CoA via lysophosphatidate acyltransferase, resulting in the release of a phosphatidic acid (PA or 1,2-diacyl-sn-glycerol 3-phosphate). Phosphatidic acid is transported to the mitochondrial outer membrane. Once in, it gets transported into the mitochondrial inner membrane. The phosphatidic acid reacts with cytidine triphosphate through a phosphatidate cytidyltransferase resulting in the release of a CDP-diacylglycerol (CDP-DG). The resulting compound reacts with a glycerol 3-phosphate through a CDP-diacylglycerol-glycerol-3-phosphate 3-phosphatidyltransferase resulting in the release of cytidine monophosphate and phosphatidylglycerophosphate (PGP). PGP reacts with phosphatidylglycerophosphatase GEP4 resulting in the release of phosphatidylglycerol (PG). PG reacts with a CDP-DG through a cardiolipin synthase resulting in the release of CL and cytidine monophosphate. Cardiolipin remodelling begins with the removal of an acyl chain to form 1-monolysocardiolipin (1-MLCL) via the lipase Cld1p. This is followed by the enzyme Taz1p transferring an acyl chain from a phospholipid (e.g. phosphatidylcholine) to reform cardiolipin.

Steps
1. Hydrogen Ion + Glycerone phosphate + NADPH => NADP + Glycerol 3-phosphate
2. (2E)-Hexadecenoyl-CoA + Glycerol 3-phosphate => Coenzyme A + 1-palmitoylglycerol 3-phosphate; catalyst: Glycerol-3-phosphate O-acyltransferase (GPT2, SCT1)
3. Palmityl-CoA + 1-palmitoylglycerol 3-phosphate => Coenzyme A + PA(12:0/12:0); catalyst: oleoyl-CoA: lysophosphatidate acyltransferase (LOA1, ALE1, TGL4, SLC1, TGL5)
4. Transport: PA(12:0/12:0) [Endoplasmic Reticulum] => PA(12:0/12:0) [Mitochondrial Outer Membrane]; transporter: ERMES COMPLEX (MMM1, MDM12, MDM10, MDM34)
5. Transport: PA(12:0/12:0) [Mitochondrial Outer Membrane] => PA(12:0/12:0) [Inner Membrane]; transporter: Ups1/Mdm35p heterodimer (UPS1, MDM35)
6. Cytidine triphosphate + Hydrogen Ion + PA(12:0/12:0) => CDP-DG(12:0/12:0) + Pyrophosphate; catalyst: Phosphatidate cytidylyltransferase (CDS1, TAM41); EC 2.7.7.41
7. CDP-DG(12:0/12:0) + Glycerol 3-phosphate => Cytidine monophosphate + PGP(12:0/12:0) + Hydrogen Ion; catalyst: CDP-diacylglycerol--glycerol-3-phosphate 3-phosphatidyltransferase (PGS1); EC 2.7.8.5
8. Water + PGP(12:0/12:0) => PG(12:0/12:0) + Phosphate; catalyst: Phosphatidylglycerophosphatase GEP4, mitochondrial (GEP4); EC 3.1.3.27
9. PG(12:0/12:0) + CDP-DG(14:0/24:0) => Cytidine monophosphate + Hydrogen Ion + CL(12:0/12:0/14:0/24:0); catalyst: Cardiolipin synthase (CMP-forming) (CRD1); EC 2.7.8.41
10. CL(12:0/12:0/14:0/24:0) => CL(12:0/12:0/14:0/24:0) (the change is not specified)
11. CL(12:0/12:0/14:0/24:0) => 1-MLCL(0:0/12:0/14:0/24:0); catalyst: lipase Cldp1 (CENPK1137D_3078)
12. 1-MLCL(0:0/12:0/14:0/24:0) => 2-MLCL(12:0/14:0/24:0/0:0)
13. 2-MLCL(12:0/14:0/24:0/0:0) => 2-MLCL(12:0/14:0/24:0/0:0) (the change is not specified)
14. 2-MLCL(12:0/14:0/24:0/0:0) => CL(12:0/12:0/14:0/24:0); catalyst: transacylase Taz1p (CENPK1137D_1833)

Proteins
Glycerol-3-phosphate O-acyltransferase 2 (GPT2, P36148); Glycerol-3-phosphate O-acyltransferase 1 (SCT1, P32784); acyl-CoA:lyso-phospholipid acyltransferase (ALE1, Q08548); Probable 1-acyl-sn-glycerol-3-phosphate acyltransferase (SLC1, P33333); Lipase 4 (TGL4, P36165); Lysophosphatidic acid:oleoyl-CoA acyltransferase 1 (LOA1, Q06508); Lipase 5 (TGL5, Q12043); CDP-diacylglycerol--glycerol-3-phosphate 3-phosphatidyltransferase (PGS1, P25578); Phosphatidate cytidylyltransferase, mitochondrial (TAM41, P53230); Phosphatidylglycerophosphatase GEP4, mitochondrial (GEP4, P38812); Protein UPS1, mitochondrial (UPS1, Q05776); Mitochondrial distribution and morphology protein 34 (MDM34, P53083); Phosphatidate cytidylyltransferase (CDS1, P38221); Mitochondrial distribution and morphology protein 35 (MDM35, O60200); Maintenance of mitochondrial morphology protein 1 (MMM1, P41800); Mitochondrial distribution and morphology protein 10 (MDM10, P18409); Mitochondrial distribution and morphology protein 12 (MDM12, Q92328); Cardiolipin synthase (CMP-forming) (CRD1, Q07560); lipase Cldp1 (CENPK1137D_3078, N1P9W4); transacylase Taz1p (CENPK1137D_1833, N1NWI7)

Metabolites
(2E)-Hexadecenoyl-CoA; 1-MLCL(0:0/12:0/14:0/24:0); 1-palmitoylglycerol 3-phosphate; 2-MLCL(12:0/14:0/24:0/0:0); CDP-DG(12:0/12:0); CDP-DG(14:0/24:0); CL(12:0/12:0/14:0/24:0); Coenzyme A; Cytidine monophosphate; Cytidine triphosphate; Glycerol 3-phosphate; Glycerone phosphate; Hydrogen Ion; NADP; NADPH; PA(12:0/12:0); PG(12:0/12:0); PGP(12:0/12:0); Palmityl-CoA; Phosphate; Pyrophosphate; Water